Pathway: D-Amino acid metabolism - Klebsiella sp. PCX
KEGG pathway klx00470
Organism: Klebsiella sp. PCX (Prokaryotes > Bacteria > Enterobacteria > Klebsiella)
Genes are placed on KEGG's reference pathway by orthology. The organism may not use every step.
Only part of this genome's gene assignments is listed here.
Class: Metabolism > Metabolism of other amino acids

Reactions
* L-Alanine <=> D-Alanine (R00401, EC 5.1.1.1). Catalysed by alanine racemase: alr (GQR96_01425), dadX (GQR96_15090).
* D-Glutamine => D-Glutamate. D-Glutamine + H2O <=> D-Glutamate + Ammonia (R01579, EC 3.5.1.2). Catalysed by glutaminase: glsB (GQR96_11720).
* D-Glutamate => UDP-N-acetylmuramoyl-L-alanyl-D-glutamate. ATP + UDP-N-acetylmuramoyl-L-alanine + D-Glutamate <=> ADP + Orthophosphate + UDP-N-acetylmuramoyl-L-alanyl-D-glutamate (R02783, EC 6.3.2.9). Catalysed by UDP-N-acetylmuramoylalanine--D-glutamate ligase: murD (GQR96_03930).
* N-Acetyl-D-glutamate <=> N-Acetyl-L-glutamate (R13097, EC 5.1.1.25). Catalysed by L-Ala-D/L-Glu epimerase / N-acetyl-D-glutamate racemase: ycjG (GQR96_10365).
* L-Glutamate <=> D-Glutamate (R00260, EC 5.1.1.3). Catalysed by glutamate racemase: murI (GQR96_00550).
* D-Serine <=> Pyruvate. D-Serine <=> Pyruvate + Ammonia (R00221, EC 4.3.1.18). Catalysed by D-serine dehydratase: dsdA (GQR96_24525).
* D-Cysteine => Pyruvate. D-Cysteine + H2O <=> Hydrogen sulfide + Ammonia + Pyruvate (R01874, EC 4.4.1.15). Catalysed by D-cysteine desulfhydrase: dcyD (GQR96_15905).
* LL-2,6-Diaminoheptanedioate <=> meso-2,6-Diaminoheptanedioate (R02735, EC 5.1.1.7). Catalysed by diaminopimelate epimerase: dapF (GQR96_00795), dapF (GQR96_13020).
* meso-2,6-Diaminoheptanedioate => L-Lysine. meso-2,6-Diaminoheptanedioate <=> L-Lysine + CO2 (R00451, EC 4.1.1.20). Catalysed by diaminopimelate decarboxylase: lysA (GQR96_20065).
